# Peroxisome - Brucella abortus BER
KEGG pathway babs04146
Organism: Brucella abortus BER (Prokaryotes > Bacteria > Alphaproteobacteria > Brucella)
The steps and any description are KEGG's general ones. This genome's genes are matched to them by orthology.
Class: Cellular Processes > Transport and catabolism

Genes:
  DK51_276: isocitrate dehydrogenase, NADP-dependent [K00031; EC 1.1.1.42]
  DK51_1429: HMGL-like family protein [K01640; EC 4.1.3.4]
  DK51_1135: AMP-binding enzyme family protein [K01897; EC 6.2.1.3]
  DK51_1410: NUDIX domain protein [K03426; EC 3.6.1.22]
  katA (DK51_2291): catalase [K03781; EC 1.11.1.6]
  sodB (DK51_876): superoxide dismutase Mn [K04564; EC 1.15.1.1]
  sodC (DK51_3102): superoxide dismutase Cu-Zn [K04565; EC 1.15.1.1]
